One subsystem of AGORA2 Blautia gnavus ERR171257, a genome-scale metabolic model of Blautia gnavus ERR171257, version 2.01: 8 reactions and 6 genes.

1. N-acetyl-L,L-diaminopimelate deacetylase, EC 3.5.1.47
   H2O + N6-Acetyl-LL-2,6-diaminoheptanedioate <=> LL-2,6-Diaminoheptanedioate + Acetate  (cytosol)
   Genes: ERR171257.contigs.RAST.CDS.801
   MetaNetX MNXR6536

2. L,L-diaminopimelate aminotransferase, EC 2.6.1.83
   LL-2,6-Diaminoheptanedioate + 2-Oxoglutarate <=> L-glutamate + H2O + H+ + 2,3,4,5-Tetrahydrodipicolinate  (cytosol)
   Genes: ERR171257.contigs.RAST.CDS.1850
   MetaNetX MNXR33992

3. diaminopimelate epimerase, EC 5.1.1.7
   LL-2,6-Diaminoheptanedioate <=> meso-2,6-Diaminoheptanedioate  (cytosol)
   Genes: ERR171257.contigs.RAST.CDS.1726 or ERR171257.contigs.RAST.CDS.3034
   MetaNetX MNXR1432

4. diaminopimelate decarboxylase, EC 4.1.1.20
   meso-2,6-Diaminoheptanedioate + H+ => CO2 + L-lysine  (cytosol)
   Genes: ERR171257.contigs.RAST.CDS.2635
   MetaNetX MNXR1430

5. lysine decarboxylase, EC 4.1.1.18
   H+ + L-lysine => 1,5-Diaminopentane + CO2  (cytosol)
   Genes: ERR171257.contigs.RAST.CDS.290
   MetaNetX MNXR3346

6. dihydrodipicolinate synthase, EC 4.3.3.7
   L-Aspartate 4-semialdehyde + Pyruvate => 2,3-Dihydrodipicolinate + 2 H2O + H+  (cytosol)
   MetaNetX MNXR1557

7. dihydrodipicolinate reductase (NADPH), EC 1.3.1.26
   2,3-Dihydrodipicolinate + H+ + NADPH => NADP+ + 2,3,4,5-Tetrahydrodipicolinate  (cytosol)
   MetaNetX MNXR1556

8. L-2-Amino-6-oxopimelate conversion to 2,3,4,5-Tetrahydrodipicolinate (spontaneous)
   L-2-Amino-6-oxopimelate => H2O + H+ + 2,3,4,5-Tetrahydrodipicolinate  (cytosol)
   MetaNetX MNXR15641

Subsystem: Lysine metabolism